Pathway: Microbial metabolism in diverse environments - Mycobacterium tuberculosis variant bovis BCG Pasteur 1173P2 (part 1 of 2)
KEGG pathway mbb01120
Organism: Mycobacterium tuberculosis variant bovis BCG Pasteur 1173P2 (Prokaryotes > Bacteria > Actinomycetota > Mycobacterium)
Genes are placed on KEGG's reference pathway by orthology. The organism may not use every step.
Class: Pathway map

Pentose phosphate pathway (Pentose phosphate cycle) (module M00004, complete in this genome)
(1) beta-D-Glucose 6-phosphate <=> D-Glucono-1,5-lactone 6-phosphate. beta-D-Glucose 6-phosphate + NADP+ <=> D-Glucono-1,5-lactone 6-phosphate + NADPH + H+ (R02736, EC 1.1.1.363, 1.1.1.49). Catalysed by glucose-6-phosphate 1-dehydrogenase: zwf1 (BCG_1182), zwf2 (BCG_1508c). Alternatively: beta-D-Glucose 6-phosphate + NAD+ <=> D-Glucono-1,5-lactone 6-phosphate + NADH + H+ (R10907, EC 1.1.1.363). Catalysed by glucose-6-phosphate 1-dehydrogenase: zwf1, zwf2.
(2) D-Glucono-1,5-lactone 6-phosphate <=> 6-Phospho-D-gluconate. D-Glucono-1,5-lactone 6-phosphate + H2O <=> 6-Phospho-D-gluconate (R02035, EC 3.1.1.31). Catalysed by 6-phosphogluconolactonase: devB (BCG_1506c).
(3) 6-Phospho-D-gluconate <=> D-Ribulose 5-phosphate. 6-Phospho-D-gluconate + NADP+ <=> D-Ribulose 5-phosphate + CO2 + NADPH + H+ (R01528, EC 1.1.1.44). Catalysed by 6-phosphogluconate dehydrogenase: gnd2 (BCG_1183), gnd1 (BCG_1880c). Alternatively: 6-Phospho-D-gluconate + NAD+ <=> D-Ribulose 5-phosphate + CO2 + NADH + H+ (R10221, EC 1.1.1.343). Catalysed by 6-phosphogluconate dehydrogenase: gnd2, gnd1.
(4) D-Ribulose 5-phosphate <=> D-Xylulose 5-phosphate (R01529, EC 5.1.3.1). Catalysed by ribulose-phosphate 3-epimerase: rpe (BCG_1469).
(5) From the product of step 3: D-Ribulose 5-phosphate <=> D-Ribose 5-phosphate. D-Ribose 5-phosphate <=> D-Ribulose 5-phosphate (R01056, EC 5.3.1.6). Catalysed by ribose 5-phosphate isomerase B: rpiB (BCG_2485c).
(6) D-Ribose 5-phosphate + D-Xylulose 5-phosphate <=> Sedoheptulose 7-phosphate + D-Glyceraldehyde 3-phosphate. Sedoheptulose 7-phosphate + D-Glyceraldehyde 3-phosphate <=> D-Ribose 5-phosphate + D-Xylulose 5-phosphate (R01641, EC 2.2.1.1). Catalysed by transketolase: tkt (BCG_1510c).
(7) Sedoheptulose 7-phosphate + D-Glyceraldehyde 3-phosphate <=> D-Erythrose 4-phosphate + D-Fructose 6-phosphate (R08575, EC 2.2.1.2). Catalysed by transaldolase: tal (BCG_1509c).
(8) D-Erythrose 4-phosphate + D-Xylulose 5-phosphate <=> D-Fructose 6-phosphate + D-Glyceraldehyde 3-phosphate. D-Fructose 6-phosphate + D-Glyceraldehyde 3-phosphate <=> D-Erythrose 4-phosphate + D-Xylulose 5-phosphate (R01067, EC 2.2.1.1). Catalysed by transketolase: tkt.
(9) D-Fructose 6-phosphate <=> alpha-D-Glucose 6-phosphate. alpha-D-Glucose 6-phosphate <=> D-Fructose 6-phosphate (R13199, EC 5.3.1.9). Catalysed by glucose-6-phosphate isomerase: pgi (BCG_1000c).
(10) alpha-D-Glucose 6-phosphate <=> beta-D-Glucose 6-phosphate (R02739, EC 5.3.1.9). Catalysed by glucose-6-phosphate isomerase: pgi.

Methylcitrate cycle (module M00982, complete in this genome)
(1) Oxaloacetate + Propanoyl-CoA <=> 2-Methylcitrate. 2-Methylcitrate + CoA <=> Propanoyl-CoA + Oxaloacetate + H2O (R00931, EC 2.3.3.5). Catalysed by 2-methylcitrate synthase: gltA1 (BCG_1192).
(2) 2-Methylcitrate <=> 2-Methyl-trans-aconitate. Reaction R11263. No gene is listed for this step.
(3) 2-Methyl-trans-aconitate <=> (Z)-But-2-ene-1,2,3-tricarboxylate. Reaction R11264. No gene is listed for this step.
- Alternative to steps 2-3: 2-Methylcitrate <=> (Z)-But-2-ene-1,2,3-tricarboxylate. 2-Methylcitrate <=> (Z)-But-2-ene-1,2,3-tricarboxylate + H2O (R04424, EC 4.2.1.79). Catalysed by 2-methylcitrate dehydratase: BCG_1191.
(4) (Z)-But-2-ene-1,2,3-tricarboxylate <=> (2S,3R)-3-Hydroxybutane-1,2,3-tricarboxylate. (2S,3R)-3-Hydroxybutane-1,2,3-tricarboxylate <=> (Z)-But-2-ene-1,2,3-tricarboxylate + H2O (R04425, EC 4.2.1.99). Catalysed by aconitate hydratase A / 2-methylisocitrate dehydratase: acn (BCG_1537c).
(5) (2S,3R)-3-Hydroxybutane-1,2,3-tricarboxylate <=> Succinate. (2S,3R)-3-Hydroxybutane-1,2,3-tricarboxylate <=> Pyruvate + Succinate (R00409, EC 4.1.3.30). Catalysed by isocitrate/methylisocitrate lyase: icl (BCG_0507), aceA (BCG_1954).
(6) Succinate <=> Fumarate. Quinone + Succinate <=> Hydroquinone + Fumarate (R02164, EC 1.3.5.1). Catalysed by succinate dehydrogenase flavoprotein subunit: BCG_0286c, sdhA (BCG_3384); succinate dehydrogenase iron-sulfur subunit: BCG_0285c, sdhB (BCG_3385); succinate dehydrogenase cytochrome b subunit: sdhC (BCG_3382); succinate dehydrogenase membrane anchor subunit: sdhD (BCG_3383); succinate dehydrogenase flavoprotein subunit: frdA (BCG_1604); succinate dehydrogenase iron-sulfur subunit: frdBC (BCG_1605); succinate dehydrogenase subunit D: frdD (BCG_1606).
(7) Fumarate <=> (S)-Malate. (S)-Malate <=> Fumarate + H2O (R01082, EC 4.2.1.2). Catalysed by fumarate hydratase, class II: fum (BCG_1158c).
(8) (S)-Malate <=> Oxaloacetate. (S)-Malate + NAD+ <=> Oxaloacetate + NADH + H+ (R00342, EC 1.1.1.37). Catalysed by malate dehydrogenase: mdh (BCG_1300). Alternatively: (S)-Malate + Quinone <=> Oxaloacetate + Hydroquinone (R00361, EC 1.1.5.4). Catalysed by malate dehydrogenase (quinone): mqo (BCG_2872c).

Assimilatory sulfate reduction, sulfate => H2S (module M00176, complete in this genome)
(1) Sulfate <=> Adenylyl sulfate. ATP + Sulfate <=> Diphosphate + Adenylyl sulfate (R00529, EC 2.7.7.4). Catalysed by bifunctional enzyme CysN/CysC: cysN (BCG_1345); sulfate adenylyltransferase subunit 2: cysD (BCG_1344).
(2) Adenylyl sulfate <=> 3'-Phosphoadenylyl sulfate. ATP + Adenylyl sulfate <=> ADP + 3'-Phosphoadenylyl sulfate (R00509, EC 2.7.1.25). Catalysed by bifunctional enzyme CysN/CysC: cysN.
(3) 3'-Phosphoadenylyl sulfate <=> Sulfite. Thioredoxin + 3'-Phosphoadenylyl sulfate <=> Thioredoxin disulfide + Sulfite + Adenosine 3',5'-bisphosphate (R02021, EC 1.8.4.8). Catalysed by phosphoadenosine phosphosulfate reductase: cysH (BCG_2406).
(4) Sulfite <=> Hydrogen sulfide. Hydrogen sulfide + 6 Oxidized ferredoxin + 3 H2O <=> Sulfite + 6 Reduced ferredoxin + 6 H+ (R00859, EC 1.8.7.1). Catalysed by sulfite reductase (ferredoxin): nirA (BCG_2405).

Dissimilatory nitrate reduction, nitrate => ammonia (module M00530, complete in this genome)
(1) Nitrate <=> Nitrite. Nitrite + Acceptor + H2O <=> Nitrate + Reduced acceptor (R00798, EC 1.7.99.-). Catalysed by nitrate reductase / nitrite oxidoreductase, alpha subunit: narG (BCG_1223), narX (BCG_1775c); nitrate reductase / nitrite oxidoreductase, beta subunit: narH (BCG_1224); nitrate reductase gamma subunit: narI (BCG_1226). Alternatively: Nitrate + Hydroquinone <=> Nitrite + Quinone + H2O (R09497, EC 1.7.5.1). Catalysed by nitrate reductase / nitrite oxidoreductase, alpha subunit: narG, narX; nitrate reductase / nitrite oxidoreductase, beta subunit: narH; nitrate reductase gamma subunit: narI.
(2) Nitrite <=> Ammonia. Ammonia + 3 NAD+ + 2 H2O <=> Nitrite + 3 NADH + 3 H+ (R00787, EC 1.7.1.15). Catalysed by nitrite reductase (NADH) large subunit: nirB (BCG_0290); nitrite reductase (NADH) small subunit: nirD (BCG_0291).

Phosphate acetyltransferase-acetate kinase pathway, acetyl-CoA => acetate (module M00579, complete in this genome)
(1) Acetyl-CoA <=> Acetyl phosphate. Acetyl-CoA + Orthophosphate <=> CoA + Acetyl phosphate (R00230, EC 2.3.1.8). Catalysed by phosphate acetyltransferase: pta (BCG_0447).
(2) Acetyl phosphate <=> Acetate. ATP + Acetate <=> ADP + Acetyl phosphate (R00315, EC 2.7.2.1). Catalysed by acetate kinase: ackA (BCG_0448).

Reductive citrate cycle (Arnon-Buchanan cycle) (module M00173, partly present)
(1) Acetyl-CoA <=> Pyruvate. 2 Reduced ferredoxin + Acetyl-CoA + CO2 + 2 H+ <=> 2 Oxidized ferredoxin + Pyruvate + CoA (R01196, EC 1.2.7.11). Catalysed by 2-oxoglutarate/2-oxoacid ferredoxin oxidoreductase subunit alpha: BCG_2475c; 2-oxoglutarate/2-oxoacid ferredoxin oxidoreductase subunit beta: BCG_2474c.
(2) Pyruvate <=> Phosphoenolpyruvate. ATP + Pyruvate + Orthophosphate <=> AMP + Phosphoenolpyruvate + Diphosphate (R00206, EC 2.7.9.1). Catalysed by pyruvate, orthophosphate dikinase: ppdK (BCG_1188c).
(3) Phosphoenolpyruvate <=> Oxaloacetate. Reaction R00345. No gene is listed for this step.
- Alternative to steps 2-3: Pyruvate <=> Oxaloacetate. ATP + Pyruvate + HCO3- <=> ADP + Orthophosphate + Oxaloacetate (R00344, EC 6.4.1.1). Catalysed by pyruvate carboxylase: pca (BCG_2988c).
(4) Oxaloacetate <=> (S)-Malate. Reaction R00342 (mdh), as in step 8 of module M00982.
(5) (S)-Malate <=> Fumarate. Reaction R01082 (fum), as in step 7 of module M00982.
(6) Fumarate <=> Succinate. Reaction R02164 (BCG_0286c, sdhA, BCG_0285c, sdhB, sdhC, sdhD, frdA, frdBC, frdD), as in step 6 of module M00982.
(7) Succinate <=> Succinyl-CoA. ATP + Succinate + CoA <=> ADP + Orthophosphate + Succinyl-CoA (R00405, EC 6.2.1.5). Catalysed by succinyl-CoA synthetase alpha subunit: sucD (BCG_1006); succinyl-CoA synthetase beta subunit: sucC (BCG_1005).
(8) Succinyl-CoA <=> 2-Oxoglutarate. 2 Reduced ferredoxin + Succinyl-CoA + CO2 + 2 H+ <=> 2 Oxidized ferredoxin + 2-Oxoglutarate + CoA (R01197, EC 1.2.7.11, 1.2.7.3). Catalysed by 2-oxoglutarate/2-oxoacid ferredoxin oxidoreductase subunit alpha: BCG_2475c; 2-oxoglutarate/2-oxoacid ferredoxin oxidoreductase subunit beta: BCG_2474c.
(9) 2-Oxoglutarate <=> Isocitrate. Isocitrate + NADP+ <=> 2-Oxoglutarate + CO2 + NADPH + H+ (R00267, EC 1.1.1.42). Catalysed by isocitrate dehydrogenase: icd2 (BCG_0097c), icd1 (BCG_3409c).
(10) Isocitrate <=> cis-Aconitate. Isocitrate <=> cis-Aconitate + H2O (R01900, EC 4.2.1.3). Catalysed by aconitate hydratase A / 2-methylisocitrate dehydratase: acn.
(11) cis-Aconitate <=> Citrate. Citrate <=> cis-Aconitate + H2O (R01325, EC 4.2.1.3). Catalysed by aconitate hydratase A / 2-methylisocitrate dehydratase: acn.
(12) Citrate <=> (3S)-Citryl-CoA. Reaction R01322. No gene is listed for this step.
(13) (3S)-Citryl-CoA <=> Oxaloacetate + Acetyl-CoA. Reaction R00354. No gene is listed for this step.

Reductive pentose phosphate cycle (Calvin cycle) (module M00165, partly present)
(1) CO2 + D-Ribulose 1,5-bisphosphate <=> 3-Phospho-D-glycerate. Reaction R00024. No gene is listed for this step.
(2) 3-Phospho-D-glycerate <=> 3-Phospho-D-glyceroyl phosphate. ATP + 3-Phospho-D-glycerate <=> ADP + 3-Phospho-D-glyceroyl phosphate (R01512, EC 2.7.2.3). Catalysed by phosphoglycerate kinase: pgk (BCG_1498).
(3) 3-Phospho-D-glyceroyl phosphate <=> D-Glyceraldehyde 3-phosphate. D-Glyceraldehyde 3-phosphate + Orthophosphate + NAD+ <=> 3-Phospho-D-glyceroyl phosphate + NADH + H+ (R01061, EC 1.2.1.12). Catalysed by glyceraldehyde 3-phosphate dehydrogenase (phosphorylating): gap (BCG_1497).
(4) D-Glyceraldehyde 3-phosphate <=> Glycerone phosphate (R01015, EC 5.3.1.1). Catalysed by triosephosphate isomerase (TIM): tpi (BCG_1499).
(5) D-Glyceraldehyde 3-phosphate + Glycerone phosphate <=> D-Fructose 1,6-bisphosphate. D-Fructose 1,6-bisphosphate <=> Glycerone phosphate + D-Glyceraldehyde 3-phosphate (R01068, EC 4.1.2.13). Catalysed by fructose-bisphosphate aldolase, class II: fba (BCG_0401c).
(6) D-Fructose 1,6-bisphosphate <=> D-Fructose 6-phosphate. D-Fructose 1,6-bisphosphate + H2O <=> D-Fructose 6-phosphate + Orthophosphate (R00762, EC 3.1.3.11). Catalysed by fructose-1,6-bisphosphatase II: BCG_1159c; fructose-bisphosphatase: gpm2_2 (BCG_3334).
(7) D-Fructose 6-phosphate + D-Glyceraldehyde 3-phosphate <=> D-Erythrose 4-phosphate + D-Xylulose 5-phosphate. Reaction R01067 (tkt), as in step 8 of module M00004.
(8) D-Erythrose 4-phosphate + Glycerone phosphate <=> Sedoheptulose 1,7-bisphosphate. Sedoheptulose 1,7-bisphosphate <=> Glycerone phosphate + D-Erythrose 4-phosphate (R01829, EC 4.1.2.13). Catalysed by fructose-bisphosphate aldolase, class II: fba.
(9) From the product of step 7: D-Erythrose 4-phosphate + D-Fructose 6-phosphate <=> Sedoheptulose 7-phosphate + D-Glyceraldehyde 3-phosphate. Reaction R08575 (tal), as in step 7 of module M00004.
(10) From the product of step 8: Sedoheptulose 1,7-bisphosphate <=> Sedoheptulose 7-phosphate. Reaction R01845. No gene is listed for this step.
(11) Sedoheptulose 7-phosphate + D-Glyceraldehyde 3-phosphate <=> D-Ribose 5-phosphate + D-Xylulose 5-phosphate. Reaction R01641 (tkt), as in step 6 of module M00004.
(12) D-Ribose 5-phosphate <=> D-Ribulose 5-phosphate. Reaction R01056 (rpiB), as in step 5 of module M00004.
(13) From the product of step 11: D-Xylulose 5-phosphate <=> D-Ribulose 5-phosphate. Reaction R01529 (rpe), as in step 4 of module M00004.
(14) D-Ribulose 5-phosphate <=> D-Ribulose 1,5-bisphosphate. Reaction R01523. No gene is listed for this step.

F420 biosynthesis, archaea (module M00378, partly present)
(1) 5-Amino-6-(1-D-ribitylamino)uracil <=> 5-Amino-5-(4-hydroxybenzyl)-6-(D-ribitylimino)-5,6-dihydrouracil. 5-Amino-6-(1-D-ribitylamino)uracil + L-Tyrosine + S-Adenosyl-L-methionine <=> 5-Amino-5-(4-hydroxybenzyl)-6-(D-ribitylimino)-5,6-dihydrouracil + Iminoglycine + L-Methionine + 5'-Deoxyadenosine (R12161, EC 2.5.1.147). Catalysed by FO synthase: fbiC (BCG_1236).
(2) 5-Amino-5-(4-hydroxybenzyl)-6-(D-ribitylimino)-5,6-dihydrouracil <=> 7,8-Didemethyl-8-hydroxy-5-deazariboflavin. 5-Amino-5-(4-hydroxybenzyl)-6-(D-ribitylimino)-5,6-dihydrouracil + S-Adenosyl-L-methionine <=> 7,8-Didemethyl-8-hydroxy-5-deazariboflavin + Ammonia + L-Methionine + 5'-Deoxyadenosine (R12162, EC 4.3.1.32). Catalysed by FO synthase: fbiC.
(3) New starting compound: (2S)-2-Phospholactate <=> (2S)-Lactyl-2-diphospho-5'-guanosine. (2S)-2-Phospholactate + GTP <=> (2S)-Lactyl-2-diphospho-5'-guanosine + Diphosphate (R09397, EC 2.7.7.68). Catalysed by 2-phospho-L-lactate/phosphoenolpyruvate guanylyltransferase: BCG_3004.
(4) (2S)-Lactyl-2-diphospho-5'-guanosine + 7,8-Didemethyl-8-hydroxy-5-deazariboflavin <=> Coenzyme F420-0. 7,8-Didemethyl-8-hydroxy-5-deazariboflavin + (2S)-Lactyl-2-diphospho-5'-guanosine <=> Coenzyme F420-0 + GMP (R09398, EC 2.7.8.28). Catalysed by LPPG:FO 2-phospho-L-lactate transferase: fbiA (BCG_3290).
(5) Coenzyme F420-0 <=> Coenzyme F420-1. Coenzyme F420-0 + GTP + L-Glutamate <=> Coenzyme F420-1 + GDP + Orthophosphate (R09399, EC 6.3.2.31). Catalysed by dehydro coenzyme F420 reductase / coenzyme F420-0:L-glutamate ligase / coenzyme F420-1:gamma-L-glutamate ligase: fbiB (BCG_3291).
(6) Coenzyme F420-1 <=> Coenzyme F420. Coenzyme F420-1 + GTP + L-Glutamate <=> Coenzyme F420 + GDP + Orthophosphate (R09400, EC 6.3.2.34). Catalysed by dehydro coenzyme F420 reductase / coenzyme F420-0:L-glutamate ligase / coenzyme F420-1:gamma-L-glutamate ligase: fbiB.

Further reactions
- Acetyl-CoA <=> Malonyl-CoA. ATP + Acetyl-CoA + HCO3- <=> ADP + Orthophosphate + Malonyl-CoA (R00742, EC 6.4.1.2). Catalysed by acetyl-CoA carboxylase biotin carboxyl carrier protein: TB7.3_1 (BCG_3248c), TB7.3_2 (BCG_3341c); acetyl-CoA/propionyl-CoA/long-chain acyl-CoA carboxylase, biotin carboxylase, biotin carboxyl carrier protein: accA3 (BCG_3314); acetyl-CoA/propionyl-CoA carboxylase carboxyl transferase subunit: accD6 (BCG_2264).
- 3-Hydroxypropionyl-CoA <=> Propenoyl-CoA. 3-Hydroxypropionyl-CoA <=> Propenoyl-CoA + H2O (R03045, EC 4.2.1.17). Catalysed by enoyl-CoA hydratase: echA8 (BCG_1128c), echA12 (BCG_1533), echA14 (BCG_2504), echA17 (BCG_3063c); 3-hydroxyacyl-CoA dehydrogenase / enoyl-CoA hydratase / 3-hydroxybutyryl-CoA epimerase: fadB (BCG_0912).
- Propanoyl-CoA <=> (S)-Methylmalonyl-CoA. ATP + Propanoyl-CoA + HCO3- <=> ADP + Orthophosphate + (S)-Methylmalonyl-CoA (R01859, EC 6.4.1.3). Catalysed by acetyl-CoA/propionyl-CoA/long-chain acyl-CoA carboxylase, biotin carboxylase, biotin carboxyl carrier protein: accA3; acetyl-CoA/propionyl-CoA carboxylase carboxyl transferase subunit: accD6; propionyl-CoA/long-chain acyl-CoA carboxylase carboxyl transferase subunit: accD5 (BCG_3309); acyl-CoA carboxylase epsilon subunit: BCG_3310.
- (S)-Methylmalonyl-CoA <=> (R)-Methylmalonyl-CoA. (R)-Methylmalonyl-CoA <=> (S)-Methylmalonyl-CoA (R02765, EC 5.1.99.1). Catalysed by methylmalonyl-CoA/ethylmalonyl-CoA epimerase: BCG_1384c.
- (R)-Methylmalonyl-CoA <=> Succinyl-CoA (R00833, EC 5.4.99.2). Catalysed by methylmalonyl-CoA mutase: mutA (BCG_1555), mutB (BCG_1556).
- Crotonoyl-CoA <=> (S)-3-Hydroxybutanoyl-CoA. (S)-3-Hydroxybutanoyl-CoA <=> Crotonoyl-CoA + H2O (R03026, EC 4.2.1.17). Catalysed by enoyl-CoA hydratase: echA8, echA12, echA14, echA17; 3-hydroxyacyl-CoA dehydrogenase / enoyl-CoA hydratase / 3-hydroxybutyryl-CoA epimerase: fadB.
- (S)-3-Hydroxybutanoyl-CoA <=> Acetoacetyl-CoA. (S)-3-Hydroxybutanoyl-CoA + NAD+ <=> Acetoacetyl-CoA + NADH + H+ (R01975, EC 1.1.1.35). Catalysed by 3-hydroxyacyl-CoA dehydrogenase / enoyl-CoA hydratase / 3-hydroxybutyryl-CoA epimerase: fadB.
- Acetoacetyl-CoA <=> Acetyl-CoA. 2 Acetyl-CoA <=> CoA + Acetoacetyl-CoA (R00238, EC 2.3.1.16, 2.3.1.9). Catalysed by acetyl-CoA C-acetyltransferase: fadA2 (BCG_0281), fadA (BCG_0911), BCG_0966c, fadA3 (BCG_1132c), fadA4 (BCG_1385), BCG_1903, BCG_3587, fadA5 (BCG_3610), fadA6 (BCG_3620c); acetyl-CoA acyltransferase: fadA5 (BCG_3610), fadA6 (BCG_3620c), ltp1 (BCG_2808c).
- 2-Hydroxy-2,4-pentadienoate <=> 4-Hydroxy-2-oxopentanoate. 2-Hydroxy-2,4-pentadienoate + H2O <=> 4-Hydroxy-2-oxopentanoate (R02601, EC 4.2.1.80). Catalysed by 2-keto-4-pentenoate hydratase: BCG_3600c.
- 4-Hydroxy-2-oxopentanoate <=> Pyruvate + Acetaldehyde. Acetaldehyde + Pyruvate <=> 4-Hydroxy-2-oxopentanoate (R00750, EC 4.1.3.39). Catalysed by 4-hydroxy 2-oxovalerate aldolase: mhpE (BCG_3534c), BCG_3598c.
- Acetaldehyde <=> Acetyl-CoA. Acetaldehyde + CoA + NAD+ <=> Acetyl-CoA + NADH + H+ (R00228, EC 1.2.1.10). Catalysed by acetaldehyde dehydrogenase: BCG_3599c.
- (2S)-Ethylmalonyl-CoA <=> (2R)-Ethylmalonyl-CoA (R09979, EC 5.1.99.1). Catalysed by methylmalonyl-CoA/ethylmalonyl-CoA epimerase: BCG_1384c.
- Oxaloacetate + Acetyl-CoA <=> Citrate. Citrate + CoA <=> Acetyl-CoA + H2O + Oxaloacetate (R00351, EC 2.3.3.1, 2.3.3.5). Catalysed by citrate synthase: citA (BCG_0941c), gltA2 (BCG_0948); 2-methylcitrate synthase: gltA1.
- Isocitrate <=> Oxalosuccinate. Isocitrate + NADP+ <=> Oxalosuccinate + NADPH + H+ (R01899, EC 1.1.1.42). Catalysed by isocitrate dehydrogenase: icd2, icd1.
- Oxalosuccinate <=> 2-Oxoglutarate. Oxalosuccinate <=> 2-Oxoglutarate + CO2 (R00268, EC 1.1.1.42). Catalysed by isocitrate dehydrogenase: icd2, icd1.
- 2-Oxoglutarate <=> L-Glutamate. L-Glutamate + NADP+ + H2O <=> 2-Oxoglutarate + Ammonia + NADPH + H+ (R00248, EC 1.4.1.13). Catalysed by glutamate synthase (NADPH) large chain: gltB (BCG_3922c); glutamate synthase (NADPH) small chain: gltD (BCG_3921c).
- 5-Aminopentanoate <=> 5-Oxopentanoate. 5-Aminopentanoate + 2-Oxoglutarate <=> 5-Oxopentanoate + L-Glutamate (R02274, EC 2.6.1.48). Catalysed by 4-aminobutyrate aminotransferase / (S)-3-amino-2-methylpropionate transaminase / 5-aminovalerate transaminase: gabT (BCG_2612).
- 5-Oxopentanoate <=> Glutarate. 5-Oxopentanoate + NAD+ + H2O <=> Glutarate + NADH + H+ (R02401, EC 1.2.1.20). Catalysed by succinate-semialdehyde dehydrogenase / glutarate-semialdehyde dehydrogenase: gabD1 (BCG_0271c), gabD2 (BCG_1770).
- Glutaryl-CoA <=> Crotonoyl-CoA. Glutaryl-CoA + Electron-transferring flavoprotein <=> Crotonoyl-CoA + Reduced electron-transferring flavoprotein + CO2 (R02488, EC 1.3.8.6). Catalysed by glutaryl-CoA dehydrogenase: fadE7 (BCG_0437c).
- L-2-Aminoadipate 6-semialdehyde <=> L-2-Aminoadipate (R13037). Catalysed by L-aminoadipate-semialdehyde dehydrogenase: pcd_1 (BCG_3322), pcd_2 (BCG_3358).
- Glycine <=> L-Serine. 5,10-Methylenetetrahydrofolate + Glycine + H2O <=> Tetrahydrofolate + L-Serine (R00945, EC 2.1.2.1). Catalysed by glycine hydroxymethyltransferase: glyA2 (BCG_0101c), glyA1 (BCG_1153).
- D-Glycerate <=> 2-Phospho-D-glycerate. D-Glycerate + ATP <=> 2-Phospho-D-glycerate + ADP (R08572, EC 2.7.1.165). Catalysed by glycerate 2-kinase: BCG_2221c.
- 2-Phospho-D-glycerate <=> Phosphoenolpyruvate. 2-Phospho-D-glycerate <=> Phosphoenolpyruvate + H2O (R00658, EC 4.2.1.11). Catalysed by enolase 1/2/3: eno (BCG_1080).
- trans-Cinnamate <=> cis-3-(3-Carboxyethenyl)-3,5-cyclohexadiene-1,2-diol. trans-Cinnamate + Oxygen + NADH + H+ <=> cis-3-(3-Carboxyethenyl)-3,5-cyclohexadiene-1,2-diol + NAD+ (R06783, EC 1.14.12.19). Catalysed by 3-phenylpropionate/trans-cinnamate dioxygenase ferredoxin reductase component: BCG_1905c.
- 5-Carboxy-2-pentenoyl-CoA <=> (3S)-3-Hydroxyadipyl-CoA. 5-Carboxy-2-pentenoyl-CoA + H2O <=> (3S)-3-Hydroxyadipyl-CoA (R06942, EC 4.2.1.17). Catalysed by enoyl-CoA hydratase: echA8, echA12, echA14, echA17; 3-hydroxyacyl-CoA dehydrogenase / enoyl-CoA hydratase / 3-hydroxybutyryl-CoA epimerase: fadB.
- (3S)-3-Hydroxyadipyl-CoA <=> 3-Oxoadipyl-CoA. (3S)-3-Hydroxyadipyl-CoA + NAD+ <=> 3-Oxoadipyl-CoA + NADH + H+ (R06941, EC 1.1.1.157, 1.1.1.35). Catalysed by 3-hydroxybutyryl-CoA dehydrogenase: fadB2 (BCG_0508), fadB3 (BCG_1754); 3-hydroxyacyl-CoA dehydrogenase / enoyl-CoA hydratase / 3-hydroxybutyryl-CoA epimerase: fadB.
- 3-Oxoadipyl-CoA <=> Succinyl-CoA. Succinyl-CoA + Acetyl-CoA <=> CoA + 3-Oxoadipyl-CoA (R00829, EC 2.3.1.16). Catalysed by acetyl-CoA acyltransferase: fadA5, fadA6, ltp1.
- Acetate <=> Acetyl-CoA. ATP + Acetate + CoA <=> AMP + Diphosphate + Acetyl-CoA (R00235, EC 6.2.1.1). Catalysed by acetyl-CoA synthetase: acs (BCG_3725).
- 10-Formyltetrahydrofolate <=> 5,10-Methenyltetrahydrofolate. 5,10-Methenyltetrahydrofolate + H2O <=> 10-Formyltetrahydrofolate + H+ (R01655, EC 3.5.4.9). Catalysed by methylenetetrahydrofolate dehydrogenase (NADP+) / methenyltetrahydrofolate cyclohydrolase: folD (BCG_3428c).
- 5,10-Methenyltetrahydrofolate <=> 5,10-Methylenetetrahydrofolate. 5,10-Methylenetetrahydrofolate + NADP+ <=> 5,10-Methenyltetrahydrofolate + NADPH (R01220, EC 1.5.1.5). Catalysed by methylenetetrahydrofolate dehydrogenase (NADP+) / methenyltetrahydrofolate cyclohydrolase: folD.
- (2R)-3-Sulfolactate <=> 3-Sulfopyruvate. (2R)-3-Sulfolactate + NAD+ <=> 3-Sulfopyruvate + NADH + H+ (R07136, EC 1.1.1.37). Catalysed by malate dehydrogenase: mdh.
- L-Aspartate <=> 4-Phospho-L-aspartate. ATP + L-Aspartate <=> ADP + 4-Phospho-L-aspartate (R00480, EC 2.7.2.4). Catalysed by aspartate kinase: ask (BCG_3769c).
- 4-Phospho-L-aspartate <=> L-Aspartate 4-semialdehyde. L-Aspartate 4-semialdehyde + Orthophosphate + NADP+ <=> 4-Phospho-L-aspartate + NADPH + H+ (R02291, EC 1.2.1.11). Catalysed by aspartate-semialdehyde dehydrogenase: asd (BCG_3768c).
- 3-Oxopropanoate <=> Acetyl-CoA. 3-Oxopropanoate + CoA + NAD+ <=> Acetyl-CoA + CO2 + NADH + H+ (R00705, EC 1.2.1.18, 1.2.1.27). Catalysed by malonate-semialdehyde dehydrogenase (acetylating) / methylmalonate-semialdehyde dehydrogenase: mmsA (BCG_0804c).
- 3-Oxopropanoate <=> Acetyl-CoA. 3-Oxopropanoate + CoA + NADP+ <=> Acetyl-CoA + CO2 + NADPH + H+ (R00706, EC 1.2.1.18). Catalysed by malonate-semialdehyde dehydrogenase (acetylating) / methylmalonate-semialdehyde dehydrogenase: mmsA.
- D-Fructose 6-phosphate <=> D-Fructose 1,6-bisphosphate. ATP + D-Fructose 6-phosphate <=> ADP + D-Fructose 1,6-bisphosphate (R00756, EC 2.7.1.11). Catalysed by 6-phosphofructokinase 2: pfkB (BCG_2048c); ATP-dependent phosphofructokinase / diphosphate-dependent phosphofructokinase: pfkA (BCG_3032c).
- Acetaldehyde <=> Acetate. Acetaldehyde + NAD+ + H2O <=> Acetate + NADH + H+ (R00710, EC 1.2.1.3). Catalysed by aldehyde dehydrogenase (NAD+): BCG_0183, BCG_0259c, aldA (BCG_0820).
- Acetaldehyde <=> Acetate. Acetaldehyde + NADP+ + H2O <=> Acetate + NADPH + H+ (R00711, EC 1.2.1.-). Catalysed by aldehyde dehydrogenase: BCG_0498.
- Glycolate <=> Glyoxylate. Glycolate + Oxygen <=> Glyoxylate + Hydrogen peroxide (R00475, EC 1.1.3.15). Catalysed by glycolate dehydrogenase FAD-linked subunit: BCG_2295.
- Glycolate <=> Glyoxylate. Glycolate + Acceptor <=> Glyoxylate + Reduced acceptor (R00476, EC 1.1.99.14). Catalysed by glycolate dehydrogenase FAD-linked subunit: BCG_2295.
- (S)-Malate <=> Glyoxylate. (S)-Malate + CoA <=> Acetyl-CoA + H2O + Glyoxylate (R00472, EC 2.3.3.9). Catalysed by malate synthase: glcB (BCG_1872c).
- Pyruvate <=> Phosphoenolpyruvate. ATP + Pyruvate <=> ADP + Phosphoenolpyruvate (R00200, EC 2.7.1.40). Catalysed by pyruvate kinase: pykA (BCG_1655).
- Phosphoenolpyruvate <=> Enolpyruvoyl-2-diphospho-5'-guanosine. Phosphoenolpyruvate + GTP <=> Enolpyruvoyl-2-diphospho-5'-guanosine + Diphosphate (R12646, EC 2.7.7.105). Catalysed by 2-phospho-L-lactate/phosphoenolpyruvate guanylyltransferase: BCG_3004.
- Enolpyruvoyl-2-diphospho-5'-guanosine + 7,8-Didemethyl-8-hydroxy-5-deazariboflavin <=> Dehydro coenzyme F420-0. Enolpyruvoyl-2-diphospho-5'-guanosine + 7,8-Didemethyl-8-hydroxy-5-deazariboflavin <=> GMP + Dehydro coenzyme F420-0 (R12648, EC 2.7.8.28). Catalysed by LPPG:FO 2-phospho-L-lactate transferase: fbiA.
- Dehydro coenzyme F420-0 <=> Coenzyme F420-0. Coenzyme F420-0 + FMN <=> Dehydro coenzyme F420-0 + Reduced FMN (R12720, EC 1.3.8.17). Catalysed by dehydro coenzyme F420 reductase / coenzyme F420-0:L-glutamate ligase / coenzyme F420-1:gamma-L-glutamate ligase: fbiB.
- Pyruvate <=> Acetyl-CoA. Pyruvate + CoA + NAD+ <=> Acetyl-CoA + CO2 + NADH + H+ (R00209, EC 1.2.1.104). Catalysed by pyruvate dehydrogenase E1 component: aceE (BCG_2258); dihydrolipoyl dehydrogenase: lpd (BCG_0502); pyruvate dehydrogenase E2 component (dihydrolipoyllysine-residue acetyltransferase): dlaT (BCG_2231).
- Succinate semialdehyde <=> Succinate. Succinate semialdehyde + NAD+ + H2O <=> Succinate + NADH + H+ (R00713, EC 1.2.1.16). Catalysed by succinate-semialdehyde dehydrogenase / glutarate-semialdehyde dehydrogenase: gabD1, gabD2.
- Succinate semialdehyde <=> Succinate. Succinate semialdehyde + NADP+ + H2O <=> Succinate + NADPH + H+ (R00714, EC 1.2.1.16, 1.2.1.79). Catalysed by succinate-semialdehyde dehydrogenase / glutarate-semialdehyde dehydrogenase: gabD1, gabD2.
- (S)-3-Hydroxybutanoyl-CoA <=> Acetoacetyl-CoA. (S)-3-Hydroxybutanoyl-CoA + NADP+ <=> Acetoacetyl-CoA + NADPH + H+ (R01976, EC 1.1.1.157). Catalysed by 3-hydroxybutyryl-CoA dehydrogenase: fadB2, fadB3.
- Oxaloacetate <=> Phosphoenolpyruvate. GTP + Oxaloacetate <=> GDP + Phosphoenolpyruvate + CO2 (R00431, EC 4.1.1.32). Catalysed by phosphoenolpyruvate carboxykinase (GTP): pckA (BCG_0248).
- Oxaloacetate <=> Phosphoenolpyruvate. ITP + Oxaloacetate <=> IDP + Phosphoenolpyruvate + CO2 (R00726, EC 4.1.1.32). Catalysed by phosphoenolpyruvate carboxykinase (GTP): pckA.
- L-Glutamate <=> L-Glutamine. 2 L-Glutamate + NADP+ <=> L-Glutamine + 2-Oxoglutarate + NADPH + H+ (R00114, EC 1.4.1.13). Catalysed by glutamate synthase (NADPH) large chain: gltB; glutamate synthase (NADPH) small chain: gltD.
- L-Glutamate <=> 2-Oxoglutarate. L-Glutamate + NAD+ + H2O <=> 2-Oxoglutarate + Ammonia + NADH + H+ (R00243, EC 1.4.1.2). Catalysed by glutamate dehydrogenase: gdh (BCG_2496c).
- 2-Oxoglutarate <=> Succinyl-CoA. 2-Oxoglutarate + CoA + NAD+ <=> Succinyl-CoA + CO2 + NADH + H+ (R08549, EC 1.2.1.105). Catalysed by dihydrolipoyl dehydrogenase: lpd; multifunctional 2-oxoglutarate metabolism enzyme: kgd (BCG_1308c).
- L-Glutamate <=> 4-Aminobutanoate. L-Glutamate <=> 4-Aminobutanoate + CO2 (R00261, EC 4.1.1.15). Catalysed by glutamate decarboxylase: gadB (BCG_3498c).
- 4-Aminobutanoate <=> Succinate semialdehyde. 4-Aminobutanoate + 2-Oxoglutarate <=> Succinate semialdehyde + L-Glutamate (R01648, EC 2.6.1.19). Catalysed by 4-aminobutyrate aminotransferase / (S)-3-amino-2-methylpropionate transaminase / 5-aminovalerate transaminase: gabT.
- L-Glutamate <=> L-Glutamyl-tRNA(Glu). tRNA(Glu) + L-Glutamate + ATP <=> L-Glutamyl-tRNA(Glu) + Diphosphate + AMP (R05578, EC 6.1.1.17). Catalysed by glutamyl-tRNA synthetase: gltS (BCG_3013c).
- L-Glutamyl-tRNA(Glu) <=> (S)-4-Amino-5-oxopentanoate. L-Glutamyl-tRNA(Glu) + NADPH + H+ <=> (S)-4-Amino-5-oxopentanoate + tRNA(Glu) + NADP+ (R04109, EC 1.2.1.70). Catalysed by glutamyl-tRNA reductase: hemA (BCG_0552).
- (S)-4-Amino-5-oxopentanoate <=> 5-Aminolevulinate. 5-Aminolevulinate <=> (S)-4-Amino-5-oxopentanoate (R02272, EC 5.4.3.8). Catalysed by glutamate-1-semialdehyde 2,1-aminomutase: hemL (BCG_0567).
- 5-Aminolevulinate <=> Porphobilinogen. 2 5-Aminolevulinate <=> Porphobilinogen + 2 H2O (R00036, EC 4.2.1.24). Catalysed by porphobilinogen synthase: hemB (BCG_0555).
- Porphobilinogen <=> Hydroxymethylbilane. 4 Porphobilinogen + H2O <=> Hydroxymethylbilane + 4 Ammonia (R00084, EC 2.5.1.61). Catalysed by hydroxymethylbilane synthase: hemC (BCG_0553).
- Hydroxymethylbilane <=> Uroporphyrinogen III. Hydroxymethylbilane <=> Uroporphyrinogen III + H2O (R03165, EC 4.2.1.75). Catalysed by uroporphyrinogen-III synthase: BCG_0298c; uroporphyrinogen III methyltransferase / synthase: hemD (BCG_0554).
- Uroporphyrinogen III <=> Precorrin 2. 2 S-Adenosyl-L-methionine + Uroporphyrinogen III <=> 2 S-Adenosyl-L-homocysteine + Precorrin 2 (R03194, EC 2.1.1.107). Catalysed by uroporphyrin-III C-methyltransferase / precorrin-2 dehydrogenase / sirohydrochlorin ferrochelatase: cysG (BCG_2867c); uroporphyrinogen III methyltransferase / synthase: hemD.
- Precorrin 2 <=> Sirohydrochlorin. Precorrin 2 + NAD+ <=> Sirohydrochlorin + NADH + H+ (R03947, EC 1.3.1.76). Catalysed by uroporphyrin-III C-methyltransferase / precorrin-2 dehydrogenase / sirohydrochlorin ferrochelatase: cysG.
- Isocitrate <=> Glyoxylate. Isocitrate <=> Succinate + Glyoxylate (R00479, EC 4.1.3.1). Catalysed by isocitrate/methylisocitrate lyase: icl, aceA.
- 3-Phospho-D-glycerate <=> 3-Phosphonooxypyruvate. 3-Phospho-D-glycerate + NAD+ <=> 3-Phosphonooxypyruvate + NADH + H+ (R01513, EC 1.1.1.95). Catalysed by D-3-phosphoglycerate dehydrogenase / 2-oxoglutarate reductase: serA2 (BCG_0778c), serA1 (BCG_3017c).
- D-Fructose 6-phosphate <=> D-Fructose 1,6-bisphosphate. Diphosphate + D-Fructose 6-phosphate <=> Orthophosphate + D-Fructose 1,6-bisphosphate (R00764, EC 2.7.1.90). Catalysed by ATP-dependent phosphofructokinase / diphosphate-dependent phosphofructokinase: pfkA.
- D-Ribose 5-phosphate <=> 5-Phospho-alpha-D-ribose 1-diphosphate. ATP + D-Ribose 5-phosphate <=> AMP + 5-Phospho-alpha-D-ribose 1-diphosphate (R01049, EC 2.7.6.1). Catalysed by ribose-phosphate pyrophosphokinase: prsA (BCG_1074c).
- L-Serine <=> O-Acetyl-L-serine. L-Serine + Acetyl-CoA <=> O-Acetyl-L-serine + CoA (R00586, EC 2.3.1.30). Catalysed by serine O-acetyltransferase: BCG_2357.
